AGORA2 Clostridium perfringens CPE str F4969: genome-scale metabolic model of Clostridium perfringens CPE str F4969 (version 2.01)
AGORA2 reconstructs the metabolism of human-associated microbes: drafts from KBase/ModelSEED refined with the DEMETER pipeline (Heinken et al. 2023, PMID 36658342).

The model has 2451 reactions, 2235 metabolites and 994 genes. Metabolites by compartment: cytosol 1748, extracellular space 487.

Subsystems (reactions, genes):
- Exchange/demand reaction: 500, 119
- Transport, extracellular: 485, 122
- Glycerophospholipid metabolism: 184, 63
- Drug metabolism: 176, 5
- Fatty acid synthesis: 104, 9
- Nucleotide interconversion: 63, 55
- Xenobiotics metabolism: 46, 32
- Cell wall biosynthesis: 40, 33
- Glycolysis/gluconeogenesis: 35, 59
- Starch and sucrose metabolism: 32, 30
- Pyruvate metabolism: 28, 44
- Folate metabolism: 27, 34
- Vitamin B12 metabolism: 27, 17
- Methionine and cysteine metabolism: 23, 26
- Pyrimidine synthesis: 23, 36
- Fatty acid oxidation: 22, 12
- Arginine and proline metabolism: 21, 31
- Flavonoid, isoflavonoid, and polyphenol metabolism: 19, 12
- Ubiquinone and other terpenoid-quinone biosynthesis: 18, 2
- Fructose and mannose metabolism: 18, 27
- Peptide metabolism: 18, 9
- NAD metabolism: 18, 27
- Pyrimidine catabolism: 17, 20
- Pentose and glucuronate interconversions: 17, 21
- Pentose phosphate pathway: 17, 30
- Purine catabolism: 16, 25
- Aminosugar metabolism: 16, 32
- Terpenoid backbone biosynthesis: 16, 16
- Citric acid cycle: 15, 3
- Phenylalanine metabolism: 15, 20
- Reactions with no subsystem: 15, 16
- Glycine, serine, alanine, and threonine metabolism: 14, 24
- Plant polysaccharide degradation: 13, 12
- Miscellaneous: 13, 23
- Propanoate metabolism: 12, 21
- Tryptophan metabolism: 12, 9
- Lysine metabolism: 12, 15
- Thiamine metabolism: 12, 17
- Vitamin B2 metabolism: 12, 14
- Purine synthesis: 11, 14
- CoA synthesis: 10, 13
- Alanine and aspartate metabolism: 10, 18
- Bile acid metabolism: 10, 6
- Inositol phosphate metabolism: 9, 16
- Butanoate metabolism: 9, 9
- Valine, leucine, and isoleucine metabolism: 9, 5
- Galactose metabolism: 9, 17
- Beta-alanine metabolism: 8, 14
- Histidine metabolism: 8, 14
- Sulfur metabolism: 7, 14
- Urea cycle: 7, 11
- Glutathione metabolism: 7, 16
- Heme synthesis: 7, 5
- Glyoxylate and dicarboxylate metabolism: 7, 8
- Glutamate metabolism: 7, 18
- Tyrosine metabolism: 6, 21
- Sphingolipid metabolism: 6, 14
- Vitamin B6 metabolism: 6, 4
- Caffeine metabolism: 5, 3
- N-glycan degradation: 5, 9
- Cholesterol metabolism: 5, 6
- O-glycan degradation: 5, 2
- Zeatin biosynthesis: 4, 5
- Methane metabolism: 4, 3
- Steroid metabolism: 4, 5
- Nucleotide salvage pathway: 4, 7
- Ascorbate and aldarate metabolism: 4, 6
- Phenylpropanoid biosynthesis: 4, 2
- Nucleotide sugar metabolism: 4, 12
- Geraniol degradation: 4, 7
- Vitamin A metabolism: 4, 9
- Aminobenzoate degradation: 3, 8
- Biotin metabolism: 3, 5
- Benzoate degradation: 3, 3
- Tetrahydrobiopterin metabolism: 3, 4
- Others: 3, 5
- Xylene degradation: 3, 3
- Fatty acid biosynthesis: 3, 1
- Bile acid synthesis: 3, 6
- Selenoamino acid metabolism: 3, 4
- Chlorocyclohexane and chlorobenzene degradation: 2, 1
- Cyanoamino acid metabolism: 2, 6
- Toluene degradation: 2, 2
- Tropane, piperidine and pyridine alkaloid biosynthesis: 2, 2
- Atrazine degradation: 2, 5
- Vitamin C metabolism: 2, 2
- Nitrogen metabolism: 2, 5
- Squalene and cholesterol synthesis: 2, 6
- tRNA Charging: 2, 3
- Biosynthesis of siderophore group nonribosomal peptides: 2, 3
- Lipopolysaccharide biosynthesis: 2, 4
- Taurine and hypotaurine metabolism: 2, 3
- Histone phosphorylation: 2, 6
- Limonene and pinene degradation: 2, 2
- Chloroalkane and chloroalkene degradation: 2, 3
- ROS detoxification: 2, 3
- Indole alkaloid biosynthesis: 1, 1
- C5-branched dibasic acid metabolism: 1, 1
- Nicotine degradation: 1, 1
- Heparan sulfate degradation: 1, 3
- Glycosphingolipid metabolism: 1, 7
- Arachidonic acid metabolism: 1, 2
- Naphthalene degradation: 1, 2
- Oxalate metabolism: 1, 1
- Oxidative phosphorylation: 1, 3
- Isoquinoline alkaloid biosynthesis: 1, 1
- Carbon fixation in photosynthetic organisms: 1, 6
- Unassigned: 1, 3